Phosphatidylethanolamine Biosynthesis PE(22:2(13Z,16Z)/16:1(9Z)) (SMP0131601, PW133269)

Organism: Mus musculus
Category: Metabolite Pathway / Metabolic
Propagated by homology from PW016569

Summary:
Phosphatidylethanolamines (PE) are a class of phospholipids that incorporate a phosphoric acid headgroup into a diacylglycerol backbone. They are the second most abundant phospholipid in eukaryotic cell membranes, and contrary to phosphatidylcholine, it is concentrated with phosphatidylserine in the cell membrane's inner leaflet. In Homo sapiens, there exist two phosphatidylethanolamine biosynthesis pathways. In the visualization, all enzymes that are dark green in colour are membrane-localized. The first pathway synthesizes phosphatidylethanolamine from ethanolamine via the Kennedy pathway. First, the cytosol-localized enzyme choline/ethanolamine kinase catalyzes the conversion of choline into phosphocholine. Second, choline-phosphate cytidylyltransferase, localized to the endoplasmic reticulum membrane, catalyzes the conversion of phosphocholine to CDP-choline. Last, choline/ethanolaminephosphotransferase catalyzes phosphatidylcholine biosynthesis from CDP-choline. It requires either magnesium or manganese ions as cofactors. Phosphatidylethanolamine is also synthesized from phosphatidylserine at the mitochondrial inner membrane by phosphatidylserine decarboxylase. Phosphatidylserine, itself, is synthesized using a base-exchange reaction with phosphatidylcholine. This reaction is catalyzed by phosphatidylserine synthase which is located in the endoplasmic reticulum membrane.

Proteins:
Ethanolamine-phosphate cytidylyltransferase (Pcyt2, Q922E4)

Metabolites:
Adenosine diphosphate; Adenosine triphosphate; Carbon dioxide; CDP-ethanolamine; Choline; Cytidine monophosphate; Cytidine triphosphate; DG(22:2(13Z,16Z)/16:1(9Z)/0:0); Ethanolamine; Hydrogen Ion; L-Serine; O-Phosphoethanolamine; PC(22:2(13Z,16Z)/16:1(9Z)); PE(22:2(13Z,16Z)/16:1(9Z)); Phosphatidylcholine; PS(22:2(13Z,16Z)/16:1(9Z)); Pyrophosphate

Reactions among these elements:
1. Ethanolamine + Adenosine triphosphate => O-Phosphoethanolamine + Adenosine diphosphate + Hydrogen Ion; enzyme: Choline/ethanolamine kinase (Chka)
2. Cytidine triphosphate + O-Phosphoethanolamine => Pyrophosphate + CDP-ethanolamine; enzyme: Ethanolamine-phosphate cytidylyltransferase (Pcyt2)
3. CDP-ethanolamine + DG(22:2(13Z,16Z)/16:1(9Z)/0:0) => Cytidine monophosphate + PE(22:2(13Z,16Z)/16:1(9Z)); enzyme: Choline/ethanolaminephosphotransferase
4. PC(22:2(13Z,16Z)/16:1(9Z)) + L-Serine => Choline + PS(22:2(13Z,16Z)/16:1(9Z)); enzyme: Phosphatidylserine synthase
5. PS(22:2(13Z,16Z)/16:1(9Z)) => PE(22:2(13Z,16Z)/16:1(9Z)) + Carbon dioxide; enzyme: Phosphatidylserine decarboxylase

References:
PMID 9714798, PMID 10706593, PMID 19468303, PMID 15489334, PMID 21183079, PMID 9516423